sucrose biosynthesis I (from photosynthesis) in an organism or community that the file does not name
Subsystem of output_orthofinder_from_IAI1 (PaulineGHG/aucomana), a genome-scale metabolic model of an organism or community that the file does not name. It holds 5 reactions and 8 genes.

- β-D-fructose 1,6-bisphosphate <=> glycerone phosphate + D-glyceraldehyde 3-phosphate in the cytosol. fructose-bisphosphate aldolase, class II, encoded by (EcHS_A3083) or (EcHS_A2233).
- D-glyceraldehyde 3-phosphate + phosphate + NAD+ <=> H+ + 3-phospho-D-glyceroyl phosphate + NADH in the cytosol. glyceraldehyde-3-phosphate dehydrogenase C, encoded by (EcHS_A1864) or (EcHS_A1499).
- 3-phospho-D-glycerate + ATP <=> 3-phospho-D-glyceroyl phosphate + ADP in the cytosol. phosphoglycerate kinase, encoded by EcHS_A3084.
- β-D-fructose 1,6-bisphosphate + H2O => phosphate + β-D-fructofuranose 6-phosphate in the cytosol. fructose 1,6-bisphosphatase II, encoded by (EcHS_A4156) or (EcHS_A4485).
- D-glucopyranose 6-phosphate <=> β-D-fructofuranose 6-phosphate in the cytosol. glucosephosphate isomerase, encoded by EcHS_A4264.